A KEGG organism pathway
Organism: Hemiscyllium ocellatum (epaulette shark) (Eukaryotes > Animals > other Vertebrates > Cartilaginous fishes) (part 2 of 2)
Projected from a reference pathway through KEGG orthologs, so not all of it need apply to this organism.

Further reactions
* Phosphatidylserine <=> Phosphatidylethanolamine. Phosphatidylserine <=> Phosphatidylethanolamine + CO2 (R02055, EC 4.1.1.65). Catalysed by phosphatidylserine decarboxylase: pisd (132827205).
* Phosphatidylethanolamine <=> Phosphatidate. Phosphatidylethanolamine + H2O <=> Ethanolamine + Phosphatidate (R02051, EC 3.1.4.4). Catalysed by phospholipase D1/2: 132821808, 132835295; phospholipase D3/4: 132817927, pld7 (132836367), pld3 (132836572).
* Phosphatidate <=> CDP-diacylglycerol. CTP + Phosphatidate <=> Diphosphate + CDP-diacylglycerol (R01799, EC 2.7.7.41). Catalysed by phosphatidate cytidylyltransferase: cds1 (132820138), cds2 (132837047).
* Phosphatidylcholine <=> Phosphatidate. Phosphatidylcholine + H2O <=> Phosphatidate + Choline (R01310, EC 3.1.4.4). Catalysed by phospholipase D1/2: 132821808, 132835295; phospholipase D3/4: 132817927, pld7, pld3.
* Phosphatidate <=> 1-Acyl-sn-glycerol 3-phosphate. Phosphatidate + CoA <=> 1-Acyl-sn-glycerol 3-phosphate + Acyl-CoA (R02241, EC 2.3.1.51). Catalysed by lysophosphatidate acyltransferase: agpat2 (132825980); lysocardiolipin and lysophospholipid acyltransferase: lclat1 (132830280); lysophospholipid acyltransferase 1/2: 132830004, mboat1 (132832137), mboat2b (132834378); lysophosphatidic acid acyltransferase / lysophosphatidylinositol acyltransferase: agpat4 (132819479), 132821214; lysophosphatidiate acyltransferase: agpat5 (132807385).
* 1,2-Diacyl-sn-glycerol <=> Phosphatidate. ATP + 1,2-Diacyl-sn-glycerol <=> ADP + Phosphatidate (R02240, EC 2.7.1.107). Catalysed by diacylglycerol kinase (ATP): 132808976, dgkb (132816025), dgkg (132817538), si:dkey-172j4.3 (132820439), dgkh (132820648), 132821936, dgkza (132824363), dgki (132824813), dgke (132827887), 132833437.
* Links Triacylglycerol and 1,2-Diacyl-sn-glycerol. Triacylglycerol + CoA <=> 1,2-Diacyl-sn-glycerol + Acyl-CoA (R02251, EC 2.3.1.20). Catalysed by diacylglycerol O-acyltransferase 1: 132815889, 132823598; diacylglycerol O-acyltransferase 2: dgat2 (132816562), 132835147.
* Phosphatidylcholine <=> (9Z,12Z,15Z)-Octadecatrienoic acid. Phosphatidylcholine + H2O <=> 1-Acyl-sn-glycero-3-phosphocholine + (9Z,12Z,15Z)-Octadecatrienoic acid (R07859, EC 3.1.1.4). Catalysed by secretory phospholipase A2: 132817302, pla2g12a (132820478), 132825295, 132827251, 132827412, pla2g1b (132827472), proca1 (132830242), 132834965, pla2g12b (132835005); cytosolic phospholipase A2: 132818040, 132819041; calcium-independent phospholipase A2: pla2g6 (132831422); HRAS-like suppressor 3: 132805498, 132814498, 132836146, 132836170, 132836171, 132836172.
* Phosphatidylcholine <=> (9Z,12Z,15Z)-Octadecatrienoic acid. Phosphatidylcholine + H2O <=> 2-Acyl-sn-glycero-3-phosphocholine + (9Z,12Z,15Z)-Octadecatrienoic acid (R07860, EC 3.1.1.32). Catalysed by HRAS-like suppressor 3: 132805498, 132814498, 132836146, 132836170, 132836171, 132836172.
* Phosphatidylethanolamine <=> 1,2-Diacyl-sn-glycerol. Phosphatidylethanolamine + H2O <=> 1,2-Diacyl-sn-glycerol + Ethanolamine phosphate (R02052, EC 3.1.4.62). Catalysed by sphingomyelin synthase / ceramide phosphoethanolamine synthase / phosphatidylethanolamine phospholipase C: sgms1b (132826427), sgms2a (132833355); ceramide phosphoethanolamine synthase / phosphatidylethanolamine phospholipase C: samd8a (132834998).
* Phosphatidylethanolamine <=> Phosphatidyl-N-methylethanolamine. S-Adenosyl-L-methionine + Phosphatidylethanolamine <=> S-Adenosyl-L-homocysteine + Phosphatidyl-N-methylethanolamine (R02056, EC 2.1.1.17). Catalysed by phosphatidylethanolamine/phosphatidyl-N-methylethanolamine N-methyltransferase: pemt (132825543).
* Phosphatidyl-N-methylethanolamine <=> Phosphatidyl-N-dimethylethanolamine. S-Adenosyl-L-methionine + Phosphatidyl-N-methylethanolamine <=> S-Adenosyl-L-homocysteine + Phosphatidyl-N-dimethylethanolamine (R03424, EC 2.1.1.71). Catalysed by phosphatidylethanolamine/phosphatidyl-N-methylethanolamine N-methyltransferase: pemt.
* Phosphatidyl-N-dimethylethanolamine <=> Phosphatidylcholine. S-Adenosyl-L-methionine + Phosphatidyl-N-dimethylethanolamine <=> S-Adenosyl-L-homocysteine + Phosphatidylcholine (R01320, EC 2.1.1.71). Catalysed by phosphatidylethanolamine/phosphatidyl-N-methylethanolamine N-methyltransferase: pemt.
* Phosphatidylethanolamine <=> 1,2-Diacyl-sn-glycerol. CDP-ethanolamine + 1,2-Diacyl-sn-glycerol <=> CMP + Phosphatidylethanolamine (R02057, EC 2.7.8.1). Catalysed by ethanolaminephosphotransferase: selenoi (132834903); choline/ethanolamine phosphotransferase: 132828475.
* Phosphatidylserine <=> Phosphatidylethanolamine. Phosphatidylethanolamine + L-Serine <=> Phosphatidylserine + Ethanolamine (R07376, EC 2.7.8.29). Catalysed by phosphatidylserine synthase 2: ptdss2 (132824371).
* ADP <=> ATP. ATP + NDP <=> ADP + Nucleoside triphosphate (R00331, EC 2.7.4.6). Catalysed by nucleoside-diphosphate kinase: nme6 (132819317), nme7 (132821066), nme3 (132825128), 132825422, 132827732; adenylate/nucleoside-diphosphate kinase: ak9 (132835196).
* L-Ornithine <=> L-Glutamate 5-semialdehyde. L-Ornithine + 2-Oxoglutarate <=> L-Glutamate 5-semialdehyde + L-Glutamate (R00667, EC 2.6.1.13). Catalysed by ornithine--oxo-acid transaminase: oat (132826269).
* L-Glutamate 5-semialdehyde <=> L-Glutamyl 5-phosphate. L-Glutamate 5-semialdehyde + Orthophosphate + NADP+ <=> L-Glutamyl 5-phosphate + NADPH + H+ (R03313, EC 1.2.1.41). Catalysed by delta-1-pyrroline-5-carboxylate synthetase: aldh18a1.
* L-Ornithine <=> Putrescine. L-Ornithine <=> Putrescine + CO2 (R00670, EC 4.1.1.17). Catalysed by ornithine decarboxylase: 132815632, 132815923, odc1 (132834511).
* N-Methylputrescine <=> 1-Methylpyrrolinium. N-Methylputrescine + Oxygen + H+ <=> 1-Methylpyrrolinium + Hydrogen peroxide + Ammonia (R04027, EC 1.4.3.21). Catalysed by primary-amine oxidase: 132830714.
* S-Adenosylmethioninamine + Putrescine <=> Spermidine. S-Adenosylmethioninamine + Putrescine <=> 5'-Methylthioadenosine + Spermidine (R01920, EC 2.5.1.16). Catalysed by spermidine synthase: srm (132833664).
* sn-Glycerol 3-phosphate <=> Glycerone phosphate. sn-Glycerol 3-phosphate + NAD+ <=> Glycerone phosphate + NADH + H+ (R00842, EC 1.1.1.8). Catalysed by glycerol-3-phosphate dehydrogenase (NAD+): 132805692, 132816092, 132817425.
* sn-Glycerol 3-phosphate <=> Glycerone phosphate. sn-Glycerol 3-phosphate + FAD <=> Glycerone phosphate + FADH2 (R00848, EC 1.1.5.3). Catalysed by glycerol-3-phosphate dehydrogenase: gpd2 (132817094).
* sn-Glycerol 3-phosphate <=> 1-Acyl-sn-glycerol 3-phosphate. sn-Glycerol 3-phosphate + Acyl-CoA <=> 1-Acyl-sn-glycerol 3-phosphate + CoA (R00851, EC 2.3.1.15). Catalysed by glycerol-3-phosphate O-acyltransferase 1/2: gpam (132826316); glycerol-3-phosphate O-acyltransferase 3/4: gpat3 (132833354), gpat4 (132837060).
* D-Ribulose 5-phosphate <=> D-Xylulose 5-phosphate (R01529, EC 5.1.3.1). Catalysed by ribulose-phosphate 3-epimerase: rpe (132817602).
* 4-Hydroxy-3-polyprenylbenzoate <=> 3,4-Dihydroxy-5-polyprenylbenzoate. 4-Hydroxy-3-polyprenylbenzoate + 2 Reduced [2Fe-2S] ferredoxin + Oxygen + 2 H+ <=> 3,4-Dihydroxy-5-polyprenylbenzoate + 2 Oxidized [2Fe-2S] ferredoxin + H2O (R08770, EC 1.14.15.45). Catalysed by 4-hydroxy-3-polyprenylbenzoate 5-hydroxylase / 2-methoxy-6-polyprenylphenol 4-hydroxylase: coq6 (132818407).
* 3,4-Dihydroxy-5-polyprenylbenzoate <=> 3-Methoxy-4-hydroxy-5-polyprenylbenzoate. 3,4-Dihydroxy-5-polyprenylbenzoate + S-Adenosyl-L-methionine <=> 3-Methoxy-4-hydroxy-5-polyprenylbenzoate + S-Adenosyl-L-homocysteine (R08771, EC 2.1.1.114). Catalysed by polyprenyldihydroxybenzoate methyltransferase / 3-demethylubiquinol 3-O-methyltransferase: coq3 (132805609).
* 3-Methoxy-4-hydroxy-5-polyprenylbenzoate <=> 2-Polyprenyl-6-methoxyphenol. 3-Methoxy-4-hydroxy-5-polyprenylbenzoate <=> 2-Polyprenyl-6-methoxyphenol + CO2 (R08772, EC 4.1.1.130). Catalysed by 4-hydroxy-3-methoxy-5-polyprenylbenzoate decarboxylase: coq4 (132825779).
* 2-Polyprenyl-6-methoxyphenol <=> 2-Polyprenyl-6-methoxy-1,4-benzoquinone. 2-Polyprenyl-6-methoxyphenol + Oxygen <=> 2-Polyprenyl-6-methoxy-1,4-benzoquinone + H2O (R08773, EC 1.14.13.-). Catalysed by 4-hydroxy-3-polyprenylbenzoate 5-hydroxylase / 2-methoxy-6-polyprenylphenol 4-hydroxylase: coq6.
* 2-Polyprenyl-6-methoxy-1,4-benzoquinone <=> 2-Polyprenyl-3-methyl-6-methoxy-1,4-benzoquinone. 2-Polyprenyl-6-methoxy-1,4-benzoquinone + S-Adenosyl-L-methionine <=> 2-Polyprenyl-3-methyl-6-methoxy-1,4-benzoquinone + S-Adenosyl-L-homocysteine (R08774). Catalysed by 2-methoxy-6-polyprenyl-1,4-benzoquinol methylase: coq5.
* 2-Polyprenyl-3-methyl-6-methoxy-1,4-benzoquinone <=> 2-Polyprenyl-3-methyl-5-hydroxy-6-methoxy-1,4-benzoquinone. 2-Polyprenyl-3-methyl-6-methoxy-1,4-benzoquinone + Reduced acceptor + Oxygen <=> 2-Polyprenyl-3-methyl-5-hydroxy-6-methoxy-1,4-benzoquinone + Acceptor + H2O (R08775, EC 1.14.13.-). Catalysed by 3-demethoxyubiquinol 3-hydroxylase: coq7.
* 2-Polyprenyl-3-methyl-5-hydroxy-6-methoxy-1,4-benzoquinone <=> Ubiquinone. 2-Polyprenyl-3-methyl-5-hydroxy-6-methoxy-1,4-benzoquinone + S-Adenosyl-L-methionine <=> Ubiquinone + S-Adenosyl-L-homocysteine (R08781, EC 2.1.1.64). Catalysed by polyprenyldihydroxybenzoate methyltransferase / 3-demethylubiquinol 3-O-methyltransferase: coq3.
* 2-Polyprenyl-3-methyl-6-methoxy-1,4-benzoquinone <=> 2-Polyprenyl-3-methyl-5-hydroxy-6-methoxy-1,4-benzoquinone. 2-Polyprenyl-3-methyl-6-methoxy-1,4-benzoquinone + NADH + Oxygen <=> 2-Polyprenyl-3-methyl-5-hydroxy-6-methoxy-1,4-benzoquinone + NAD+ + H2O (R13408, EC 1.14.13.253). Catalysed by 3-demethoxyubiquinone 3-hydroxylase (NADH): coq7.
* D-Fructose 6-phosphate <=> D-Fructose 1,6-bisphosphate. ATP + D-Fructose 6-phosphate <=> ADP + D-Fructose 1,6-bisphosphate (R00756, EC 2.7.1.11). Catalysed by 6-phosphofructokinase 1: 132815823, 132817264.
* D-Fructose 1,6-bisphosphate <=> Glycerone phosphate + D-Glyceraldehyde 3-phosphate (R01068, EC 4.1.2.13). Catalysed by fructose-bisphosphate aldolase, class I: 132813194, aldocb (132830511), 132833971.
* D-Glyceraldehyde 3-phosphate + D-Fructose 6-phosphate <=> D-Erythrose 4-phosphate + D-Xylulose 5-phosphate. D-Fructose 6-phosphate + D-Glyceraldehyde 3-phosphate <=> D-Erythrose 4-phosphate + D-Xylulose 5-phosphate (R01067, EC 2.2.1.1). Catalysed by transketolase: 132813127, 132822334.
* D-Glyceraldehyde 3-phosphate + Sedoheptulose 7-phosphate <=> D-Xylulose 5-phosphate + D-Ribose 5-phosphate. Sedoheptulose 7-phosphate + D-Glyceraldehyde 3-phosphate <=> D-Ribose 5-phosphate + D-Xylulose 5-phosphate (R01641, EC 2.2.1.1). Catalysed by transketolase: 132813127, 132822334.
* D-Ribose 5-phosphate <=> 5-Phospho-alpha-D-ribose 1-diphosphate. ATP + D-Ribose 5-phosphate <=> AMP + 5-Phospho-alpha-D-ribose 1-diphosphate (R01049, EC 2.7.6.1). Catalysed by ribose-phosphate pyrophosphokinase: prps1b (132820517), 132821011.
* D-Ribose 5-phosphate <=> D-Ribulose 5-phosphate (R01056, EC 5.3.1.6). Catalysed by ribose 5-phosphate isomerase A: rpia (132817817).
* D-Glyceraldehyde 3-phosphate + Sedoheptulose 7-phosphate <=> D-Erythrose 4-phosphate + D-Fructose 6-phosphate. Sedoheptulose 7-phosphate + D-Glyceraldehyde 3-phosphate <=> D-Erythrose 4-phosphate + D-Fructose 6-phosphate (R08575, EC 2.2.1.2). Catalysed by transaldolase: taldo1 (132824411).
* D-Fructose 6-phosphate <=> D-Fructose 1,6-bisphosphate. D-Fructose 1,6-bisphosphate + H2O <=> D-Fructose 6-phosphate + Orthophosphate (R00762, EC 3.1.3.11). Catalysed by fructose-1,6-bisphosphatase I: 132828283, 132828291.
* L-2-Aminoadipate <=> 2-Oxoadipate. L-2-Aminoadipate + 2-Oxoglutarate <=> 2-Oxoadipate + L-Glutamate (R01939, EC 2.6.1.39). Catalysed by kynurenine/2-aminoadipate aminotransferase: aadat (132821959).
* 2-Oxoadipate <=> Glutaryl-CoA. 2-Oxoadipate + CoA + NAD+ <=> Glutaryl-CoA + CO2 + NADH + H+ (R01933, EC 1.2.1.-). Catalysed by dihydrolipoyl dehydrogenase: dldh; 2-oxoglutarate dehydrogenase E2 component (dihydrolipoamide succinyltransferase): dlst; 2-oxoadipate dehydrogenase E1 component: dhtkd1 (132826644).
* Glutaryl-CoA <=> Crotonoyl-CoA. Glutaryl-CoA + Electron-transferring flavoprotein <=> Crotonoyl-CoA + Reduced electron-transferring flavoprotein + CO2 (R02488, EC 1.3.8.6). Catalysed by glutaryl-CoA dehydrogenase: 132835983.
* L-2-Aminoadipate 6-semialdehyde <=> N6-(L-1,3-Dicarboxypropyl)-L-lysine. N6-(L-1,3-Dicarboxypropyl)-L-lysine + NAD+ + H2O <=> L-Glutamate + L-2-Aminoadipate 6-semialdehyde + NADH + H+ (R02313, EC 1.5.1.9). Catalysed by alpha-aminoadipic semialdehyde synthase: aass (132824761).
* N6-(L-1,3-Dicarboxypropyl)-L-lysine <=> L-Lysine. N6-(L-1,3-Dicarboxypropyl)-L-lysine + NADP+ + H2O <=> L-Lysine + 2-Oxoglutarate + NADPH + H+ (R00716, EC 1.5.1.8). Catalysed by alpha-aminoadipic semialdehyde synthase: aass.
* L-2-Aminoadipate <=> L-2-Aminoadipate 6-semialdehyde. L-2-Aminoadipate 6-semialdehyde + NAD+ + H2O <=> L-2-Aminoadipate + NADH + H+ (R03102, EC 1.2.1.31). Catalysed by aldehyde dehydrogenase family 7 member A1: aldh7a1.
* L-2-Aminoadipate <=> L-2-Aminoadipate 6-semialdehyde. L-2-Aminoadipate 6-semialdehyde + NADP+ + H2O <=> L-2-Aminoadipate + NADPH + H+ (R03103, EC 1.2.1.31). Catalysed by aldehyde dehydrogenase family 7 member A1: aldh7a1.
* Cephalosporin C <=> (7R)-7-(5-Carboxy-5-oxopentanoyl)aminocephalosporinate. Cephalosporin C + H2O + Oxygen <=> (7R)-7-(5-Carboxy-5-oxopentanoyl)aminocephalosporinate + Ammonia + Hydrogen peroxide (R07400, EC 1.4.3.3). Catalysed by D-amino-acid oxidase: dao.2 (132827298).
* S-Adenosyl-L-methionine <=> S-Adenosylmethioninamine. S-Adenosyl-L-methionine + H+ <=> S-Adenosylmethioninamine + CO2 (R00178, EC 4.1.1.50). Catalysed by S-adenosylmethionine decarboxylase: amd1 (132831219).
* L-Arginine <=> Urea + L-Ornithine. L-Arginine + H2O <=> L-Ornithine + Urea (R00551, EC 3.5.3.1). Catalysed by arginase: arg2 (132818143), arg1 (132819318).
* L-Arginine <=> L-Citrulline. 2 L-Arginine + 4 Oxygen + 3 NADPH + 3 H+ <=> 2 Nitric oxide + 2 L-Citrulline + 3 NADP+ + 4 H2O (R00557, EC 1.14.13.39). Catalysed by nitric-oxide synthase, brain: 132820423, nos1 (132827371); nitric-oxide synthase, inducible: 132830289.
* Propanoyl-CoA <=> (S)-Methylmalonyl-CoA. ATP + Propanoyl-CoA + HCO3- <=> ADP + Orthophosphate + (S)-Methylmalonyl-CoA (R01859, EC 6.4.1.3). Catalysed by propionyl-CoA carboxylase alpha subunit: pcca (132816375); propionyl-CoA carboxylase beta subunit: pccb (132821928).
* Isocitrate <=> 2-Oxoglutarate. Isocitrate + NAD+ <=> 2-Oxoglutarate + CO2 + NADH + H+ (R00709, EC 1.1.1.41). Catalysed by isocitrate dehydrogenase (NAD+): idh3b (132820230), idh3a (132834675).
* Isocitrate <=> Oxalosuccinate. Isocitrate + NADP+ <=> Oxalosuccinate + NADPH + H+ (R01899, EC 1.1.1.42). Catalysed by isocitrate dehydrogenase: idh1 (132817205), 132822837, idh2 (132834293).
* Oxalosuccinate <=> 2-Oxoglutarate. Oxalosuccinate <=> 2-Oxoglutarate + CO2 (R00268, EC 1.1.1.42). Catalysed by isocitrate dehydrogenase: idh1, 132822837, idh2.
* (S)-Malate <=> Fumarate. (S)-Malate <=> Fumarate + H2O (R01082, EC 4.2.1.2). Catalysed by fumarate hydratase, class II: fh (132819693).
* D-Glucose 1-phosphate <=> alpha-D-Glucose 6-phosphate (R00959, EC 5.4.2.2). Catalysed by phosphoglucomutase: pgm1 (132819055); phosphoglucomutase / phosphopentomutase: pgm2 (132819615).
* alpha-D-Glucose 6-phosphate <=> beta-D-Glucose 6-phosphate (R02739, EC 5.3.1.9). Catalysed by glucose-6-phosphate isomerase: gpib (132823856).
* beta-D-Glucose 6-phosphate <=> D-Glucono-1,5-lactone 6-phosphate. beta-D-Glucose 6-phosphate + NADP+ <=> D-Glucono-1,5-lactone 6-phosphate + NADPH + H+ (R02736, EC 1.1.1.363, 1.1.1.49). Catalysed by glucose-6-phosphate 1-dehydrogenase: g6pd (132809081); hexose-6-phosphate dehydrogenase: h6pd (132833593).
* D-Glucono-1,5-lactone 6-phosphate <=> 6-Phospho-D-gluconate. D-Glucono-1,5-lactone 6-phosphate + H2O <=> 6-Phospho-D-gluconate (R02035, EC 3.1.1.31). Catalysed by 6-phosphogluconolactonase: pgls (132835819); hexose-6-phosphate dehydrogenase: h6pd.
* 6-Phospho-D-gluconate <=> D-Ribulose 5-phosphate. 6-Phospho-D-gluconate + NADP+ <=> D-Ribulose 5-phosphate + CO2 + NADPH + H+ (R01528, EC 1.1.1.44). Catalysed by 6-phosphogluconate dehydrogenase: pgd (132833810).
* 6-Phospho-D-gluconate <=> D-Ribulose 5-phosphate. 6-Phospho-D-gluconate + NAD+ <=> D-Ribulose 5-phosphate + CO2 + NADH + H+ (R10221, EC 1.1.1.343). Catalysed by 6-phosphogluconate dehydrogenase: pgd.
* beta-D-Glucose 6-phosphate <=> D-Glucono-1,5-lactone 6-phosphate. beta-D-Glucose 6-phosphate + NAD+ <=> D-Glucono-1,5-lactone 6-phosphate + NADH + H+ (R10907, EC 1.1.1.363). Catalysed by glucose-6-phosphate 1-dehydrogenase: g6pd.
* alpha-D-Glucose 6-phosphate <=> beta-D-Fructose 6-phosphate (R02740, EC 5.3.1.9). Catalysed by glucose-6-phosphate isomerase: gpib.
* alpha-D-Glucose 6-phosphate <=> D-Fructose 6-phosphate (R13199, EC 5.3.1.9). Catalysed by glucose-6-phosphate isomerase: gpib.
* D-Glucose 1-phosphate <=> D-Glucose 6-phosphate (R08639, EC 5.4.2.2). Catalysed by phosphoglucomutase: pgm1.
* D-Glucose 6-phosphate <=> D-Glucose. ATP + D-Glucose <=> ADP + D-Glucose 6-phosphate (R00299, EC 2.7.1.1, 2.7.1.2). Catalysed by hexokinase: 132823548, 132826113, hk1 (132826180), 132836975; glucokinase: gck (132836906).
* D-Glucono-1,5-lactone <=> D-Gluconic acid. D-Glucono-1,5-lactone + H2O <=> D-Gluconic acid (R01519, EC 3.1.1.17). Catalysed by gluconolactonase: 132816859, 132816860.
* D-Gluconic acid <=> 6-Phospho-D-gluconate. ATP + D-Gluconic acid <=> ADP + 6-Phospho-D-gluconate (R01737, EC 2.7.1.12). Catalysed by gluconokinase: 132828192.
* D-Glucose 6-phosphate <=> D-Glucose. D-Glucose 6-phosphate + H2O <=> D-Glucose + Orthophosphate (R00303, EC 3.1.3.9). Catalysed by glucose-6-phosphatase: 132830733, 132830766, 132830768, g6pc3 (132830843).
* D-Glucose 6-phosphate <=> D-Fructose 6-phosphate (R00771, EC 5.3.1.9). Catalysed by glucose-6-phosphate isomerase: gpib.
* D-Glucose 6-phosphate <=> 1D-myo-Inositol 3-phosphate (R07324, EC 5.5.1.4). Catalysed by myo-inositol-1-phosphate synthase: 132829121.
* 1D-myo-Inositol 3-phosphate <=> myo-Inositol. 1D-myo-Inositol 3-phosphate + H2O <=> myo-Inositol + Orthophosphate (R01187, EC 3.1.3.25). Catalysed by myo-inositol-1(or 4)-monophosphatase: impa1 (132814989), impa2 (132815511).
* Starch <=> D-Glucose 1-phosphate. Starch + Orthophosphate <=> Amylose + D-Glucose 1-phosphate (R02111, EC 2.4.1.1). Catalysed by glycogen phosphorylase: 132818191, 132819846, 132836304; glycogen debranching enzyme: agla (132819157).
* Starch <=> Maltose + Dextrin. Starch <=> Dextrin + Maltose (R02112, EC 3.2.1.1). Catalysed by alpha-amylase: 132818875.
* Maltodextrin <=> Maltose. Maltodextrin + H2O <=> Maltose (R11262, EC 3.2.1.1). Catalysed by alpha-amylase: 132818875.
* alpha,alpha-Trehalose <=> D-Glucose. alpha,alpha-Trehalose + H2O <=> 2 D-Glucose (R00010, EC 3.2.1.28). Catalysed by alpha,alpha-trehalase: treh (132829674).
* Succinate <=> Succinyl-CoA. GTP + Succinate + CoA <=> GDP + Orthophosphate + Succinyl-CoA (R00432, EC 6.2.1.4). Catalysed by succinyl-CoA synthetase alpha subunit: suclg1 (132817825); succinyl-CoA synthetase beta subunit: 132820214, 132820682, suclg2 (132822369).
* Succinate <=> Succinyl-CoA. ITP + Succinate + CoA <=> IDP + Orthophosphate + Succinyl-CoA (R00727, EC 6.2.1.4). Catalysed by succinyl-CoA synthetase alpha subunit: suclg1; succinyl-CoA synthetase beta subunit: 132820214, 132820682, suclg2.
* Succinate <=> Fumarate. Quinone + Succinate <=> Hydroquinone + Fumarate (R02164, EC 1.3.5.1). Catalysed by succinate dehydrogenase (ubiquinone) flavoprotein subunit: sdha (132811789); succinate dehydrogenase (ubiquinone) iron-sulfur subunit: sdhb (132833781); succinate dehydrogenase (ubiquinone) membrane anchor subunit: sdhdb (132829578).
* L-Threonine <=> Glycine. L-Threonine <=> Glycine + Acetaldehyde (R00751, EC 4.1.2.48). Catalysed by threonine aldolase: tha1 (132827987).
* L-Threonine <=> 2-Oxobutanoate. L-Threonine <=> 2-Oxobutanoate + Ammonia (R00996, EC 4.3.1.19). Catalysed by threonine dehydratase: 132835055; L-serine/L-threonine ammonia-lyase: sdsl.
* Fe-coproporphyrin III <=> Coproporphyrin III. Fe-coproporphyrin III + 2 H+ <=> Coproporphyrin III + Fe2+ (R11329, EC 4.99.1.9). Catalysed by protoporphyrin/coproporphyrin ferrochelatase: fech.
* Aminofructose 6-phosphate <=> Iminoerythrose 4-phosphate. Aminofructose 6-phosphate + D-Ribose 5-phosphate <=> Iminoerythrose 4-phosphate + Sedoheptulose 7-phosphate (R06590, EC 2.2.1.1). Catalysed by transketolase: 132813127, 132822334.
* Cadaverine <=> 5-Aminopentanal. Cadaverine + H2O + Oxygen <=> 5-Aminopentanal + Ammonia + Hydrogen peroxide (R06740, EC 1.4.3.21). Catalysed by primary-amine oxidase: 132830714.
* AMP <=> ADP. ADP + H2O <=> AMP + Orthophosphate (R00122, EC 3.6.1.5). Catalysed by apyrase: entpd3, 132826025, entpd1.
* AMP <=> ADP. ATP + AMP <=> 2 ADP (R00127, EC 2.7.4.3). Catalysed by adenylate kinase: ak7b (132817997), ak5 (132818853), ak8 (132825701), 132825896, ak2 (132829829), 132835900; adenylate kinase: ak6 (132827299); adenylate/nucleoside-diphosphate kinase: ak9.
* AMP <=> IMP. AMP + H2O <=> IMP + Ammonia (R00181, EC 3.5.4.6). Catalysed by AMP deaminase: 132824460, 132828346, ampd1 (132828444).
* IMP <=> 1-(5'-Phosphoribosyl)-5-formamido-4-imidazolecarboxamide. IMP + H2O <=> 1-(5'-Phosphoribosyl)-5-formamido-4-imidazolecarboxamide (R01127, EC 3.5.4.10). Catalysed by phosphoribosylaminoimidazolecarboxamide formyltransferase / IMP cyclohydrolase: atic (132817591).
* IMP <=> Xanthosine 5'-phosphate. IMP + NAD+ + H2O <=> Xanthosine 5'-phosphate + NADH + H+ (R01130, EC 1.1.1.205). Catalysed by IMP dehydrogenase: 132822202, 132826688.
* Xanthosine 5'-phosphate <=> Xanthine. Xanthosine 5'-phosphate + Diphosphate <=> Xanthine + 5-Phospho-alpha-D-ribose 1-diphosphate (R02142, EC 2.4.2.8). Catalysed by hypoxanthine phosphoribosyltransferase: hprt1 (132820078), hprt1l (132823638).
* Xanthosine 5'-phosphate <=> Xanthosine. Xanthosine 5'-phosphate + H2O <=> Xanthosine + Orthophosphate (R02719, EC 3.1.3.5). Catalysed by 5'-nucleotidase: 132811747, 132824418, 132825359, nt5c2a (132826324), 132830108, 132834839, 132836067, 132836945; 5'-nucleotidase: nt5e (132819468).
* Xanthosine <=> Xanthine. Xanthosine + Orthophosphate <=> Xanthine + alpha-D-Ribose 1-phosphate (R02297, EC 2.4.2.1). Catalysed by purine-nucleoside phosphorylase: 132808021, pnp4a (132822809), pnp6 (132823808).
* AMP <=> ADP. Nucleoside triphosphate + AMP <=> NDP + ADP (R00333, EC 2.7.4.10). Catalysed by nucleoside-triphosphate--adenylate kinase: ak3 (132825153).
* L-Asparagine <=> L-Aspartate. L-Asparagine + H2O <=> L-Aspartate + Ammonia (R00485, EC 3.5.1.1). Catalysed by L-asparaginase / beta-aspartyl-peptidase: asrgl1 (132834480).
* Sulfate <=> Adenylyl sulfate. ATP + Sulfate <=> Diphosphate + Adenylyl sulfate (R00529, EC 2.7.7.4). Catalysed by 3'-phosphoadenosine 5'-phosphosulfate synthase: papss2b (132826212), papss1 (132833374).
* N-Acetylornithine <=> L-Ornithine. N-Acetylornithine + H2O <=> Acetate + L-Ornithine (R00669, EC 3.5.1.14). Catalysed by aminoacylase: 132822418.
* (S)-Lactate <=> Pyruvate. (S)-Lactate + NAD+ <=> Pyruvate + NADH + H+ (R00703, EC 1.1.1.27). Catalysed by L-lactate dehydrogenase: 132824394, 132824512, ldhba (132826783).
* Ethanol <=> Acetaldehyde. Ethanol + NADP+ <=> Acetaldehyde + NADPH + H+ (R00746, EC 1.1.1.2). Catalysed by alcohol dehydrogenase (NADP+): akr1a1a (132818748), akr1a1b (132819110).
* Ethanol <=> Acetaldehyde. Ethanol + NAD+ <=> Acetaldehyde + NADH + H+ (R00754, EC 1.1.1.1). Catalysed by S-(hydroxymethyl)glutathione dehydrogenase / alcohol dehydrogenase: 132833242.
* 5-Phosphoribosylamine <=> 5-Phospho-alpha-D-ribose 1-diphosphate. 5-Phosphoribosylamine + Diphosphate + L-Glutamate <=> L-Glutamine + 5-Phospho-alpha-D-ribose 1-diphosphate + H2O (R01072, EC 2.4.2.14). Catalysed by amidophosphoribosyltransferase: ppat (132819234).
* L-Leucine <=> 4-Methyl-2-oxopentanoate. L-Leucine + 2-Oxoglutarate <=> 4-Methyl-2-oxopentanoate + L-Glutamate (R01090, EC 2.6.1.42). Catalysed by branched-chain amino acid aminotransferase: 132826790, 132831521.
* Butanoyl-CoA <=> Crotonoyl-CoA. Butanoyl-CoA + FAD <=> FADH2 + Crotonoyl-CoA (R01175, EC 1.3.3.6, 1.3.8.1, 1.3.8.7). Catalysed by acyl-CoA oxidase: acox3, acox1; butyryl-CoA dehydrogenase: acads (132827173); acyl-CoA dehydrogenase: acadm (132818874); short-chain 2-methylacyl-CoA dehydrogenase: acadsb (132826272).
* alpha-D-Glucose <=> beta-D-Glucose (R01602, EC 5.1.3.3). Catalysed by aldose 1-epimerase: galm (132819495).
* beta-D-Glucose <=> beta-D-Glucose 6-phosphate. ATP + beta-D-Glucose <=> ADP + beta-D-Glucose 6-phosphate (R01600, EC 2.7.1.1, 2.7.1.2). Catalysed by hexokinase: 132823548, 132826113, hk1, 132836975; glucokinase: gck.
* beta-D-Glucose <=> beta-D-Glucose 6-phosphate. beta-D-Glucose + ADP <=> beta-D-Glucose 6-phosphate + AMP (R09086, EC 2.7.1.147). Catalysed by ADP-dependent glucokinase: adpgk2 (132819688), adpgk (132834765).
* alpha-D-Glucose <=> alpha-D-Glucose 6-phosphate. ATP + alpha-D-Glucose <=> ADP + alpha-D-Glucose 6-phosphate (R01786, EC 2.7.1.1, 2.7.1.2). Catalysed by hexokinase: 132823548, 132826113, hk1, 132836975; glucokinase: gck.
* (S)-3-Hydroxybutanoyl-CoA <=> Acetoacetyl-CoA. (S)-3-Hydroxybutanoyl-CoA + NAD+ <=> Acetoacetyl-CoA + NADH + H+ (R01975, EC 1.1.1.35). Catalysed by 3-hydroxyacyl-CoA dehydrogenase: hadh (132833228).
* 2-Hexaprenyl-3-methyl-5-hydroxy-6-methoxy-1,4-benzoquinone <=> Ubiquinone-6. 2-Hexaprenyl-3-methyl-5-hydroxy-6-methoxy-1,4-benzoquinone + S-Adenosyl-L-methionine <=> Ubiquinone-6 + S-Adenosyl-L-homocysteine (R02175, EC 2.1.1.64). Catalysed by polyprenyldihydroxybenzoate methyltransferase / 3-demethylubiquinol 3-O-methyltransferase: coq3.
* Bilirubin <=> Bilirubin beta-diglucuronide. 2 UDP-glucuronate + Bilirubin <=> 2 UDP + Bilirubin beta-diglucuronide (R02389, EC 2.4.1.17). Catalysed by glucuronosyltransferase: 132814027, 132817239, 132817240, 132823138, 132825160, 132834154, 132834155, 132834187, 132834188, 132834189, 132834242, 132834365, 132834366.
* Bilirubin beta-diglucuronide <=> D-Urobilinogen. Bilirubin beta-diglucuronide + 2 H2O + 3 Reduced acceptor <=> D-Urobilinogen + 2 D-Glucuronate + 3 Acceptor (R04979, EC 3.2.1.31). Catalysed by beta-glucuronidase: gusb (132830521).
* Bilirubin <=> Biliverdin. Bilirubin + NAD+ <=> Biliverdin + NADH + H+ (R02391, EC 1.3.1.24). Catalysed by biliverdin reductase: blvra (132815746); biliverdin reductase / flavin reductase: blvrb (132836604).
* Bilirubin <=> Biliverdin. Bilirubin + NADP+ <=> Biliverdin + NADPH + H+ (R02393, EC 1.3.1.24). Catalysed by biliverdin reductase: blvra; biliverdin reductase / flavin reductase: blvrb.
* Long-chain acyl-CoA <=> Long-chain fatty acid. Long-chain acyl-CoA + H2O <=> Long-chain fatty acid + CoA (R09450, EC 3.1.2.2). Catalysed by acyl-coenzyme A thioesterase 1/2/4: 132817840, 132817842, 132818174; acyl-coenzyme A thioesterase 7: acot7 (132833625).
* Long-chain acyl-CoA <=> Long-chain alcohol. Long-chain acyl-CoA + 2 NADPH + 2 H+ <=> Long-chain alcohol + 2 NADP+ + CoA (R10104, EC 1.2.1.84). Catalysed by alcohol-forming fatty acyl-CoA reductase: far1 (132824471), si:dkey-97m3.1 (132824698).
* (S)-3-Hydroxybutanoyl-CoA <=> Crotonoyl-CoA. (S)-3-Hydroxybutanoyl-CoA <=> Crotonoyl-CoA + H2O (R03026, EC 4.2.1.17). Catalysed by enoyl-CoA hydratase: echs1 (132834933); enoyl-CoA hydratase / long-chain 3-hydroxyacyl-CoA dehydrogenase: 132835039.
* (S)-2-Methylbutanoyl-CoA <=> 2-Methylbut-2-enoyl-CoA. (S)-2-Methylbutanoyl-CoA + Acceptor <=> 2-Methylbut-2-enoyl-CoA + Reduced acceptor (R03172, EC 1.3.8.1, 1.3.8.5, 1.3.8.7). Catalysed by butyryl-CoA dehydrogenase: acads; acyl-CoA dehydrogenase: acadm; short-chain 2-methylacyl-CoA dehydrogenase: acadsb.
* Links (S)-2-Methylbutanoyl-CoA and CoA. (S)-2-Methylbutanoyl-CoA + Enzyme N6-(dihydrolipoyl)lysine <=> CoA + [Dihydrolipoyllysine-residue (2-methylpropanoyl)transferase] S-(2-methylbutanoyl)dihydrolipoyllysine (R03174, EC 2.3.1.168). Catalysed by 2-oxoisovalerate dehydrogenase E2 component (dihydrolipoyl transacylase): dbt (132818695).
* Calcidiol <=> Vitamin D3. Calcidiol + [Oxidized NADPH---hemoprotein reductase] + H2O <=> Vitamin D3 + [Reduced NADPH---hemoprotein reductase] + Oxygen (R03611, EC 1.14.14.24). Catalysed by vitamin D 25-hydroxylase: cyp2r1 (132824209).
* 5-Phosphoribosylamine <=> 5'-Phosphoribosylglycinamide. ATP + 5-Phosphoribosylamine + Glycine <=> ADP + Orthophosphate + 5'-Phosphoribosylglycinamide (R04144, EC 6.3.4.13). Catalysed by phosphoribosylamine--glycine ligase / phosphoribosylglycinamide formyltransferase / phosphoribosylformylglycinamidine cyclo-ligase: gart (132821148).
* 5'-Phosphoribosylglycinamide <=> 5'-Phosphoribosyl-N-formylglycinamide. 10-Formyltetrahydrofolate + 5'-Phosphoribosylglycinamide <=> Tetrahydrofolate + 5'-Phosphoribosyl-N-formylglycinamide (R04325, EC 2.1.2.2). Catalysed by phosphoribosylamine--glycine ligase / phosphoribosylglycinamide formyltransferase / phosphoribosylformylglycinamidine cyclo-ligase: gart.
* 5'-Phosphoribosyl-N-formylglycinamide <=> 2-(Formamido)-N1-(5'-phosphoribosyl)acetamidine. ATP + 5'-Phosphoribosyl-N-formylglycinamide + L-Glutamine + H2O <=> ADP + Orthophosphate + 2-(Formamido)-N1-(5'-phosphoribosyl)acetamidine + L-Glutamate (R04463, EC 6.3.5.3). Catalysed by phosphoribosylformylglycinamidine synthase: 132824328.
* 2-(Formamido)-N1-(5'-phosphoribosyl)acetamidine <=> Aminoimidazole ribotide. ATP + 2-(Formamido)-N1-(5'-phosphoribosyl)acetamidine <=> ADP + Orthophosphate + Aminoimidazole ribotide (R04208, EC 6.3.3.1). Catalysed by phosphoribosylamine--glycine ligase / phosphoribosylglycinamide formyltransferase / phosphoribosylformylglycinamidine cyclo-ligase: gart.
* 1-(5-Phospho-D-ribosyl)-5-amino-4-imidazolecarboxylate <=> Aminoimidazole ribotide. 1-(5-Phospho-D-ribosyl)-5-amino-4-imidazolecarboxylate <=> Aminoimidazole ribotide + CO2 (R04209, EC 4.1.1.21). Catalysed by phosphoribosylaminoimidazole carboxylase / phosphoribosylaminoimidazole-succinocarboxamide synthase: paics (132819206).
* 1-(5-Phospho-D-ribosyl)-5-amino-4-imidazolecarboxylate <=> 1-(5'-Phosphoribosyl)-5-amino-4-(N-succinocarboxamide)-imidazole. ATP + 1-(5-Phospho-D-ribosyl)-5-amino-4-imidazolecarboxylate + L-Aspartate <=> ADP + Orthophosphate + 1-(5'-Phosphoribosyl)-5-amino-4-(N-succinocarboxamide)-imidazole (R04591, EC 6.3.2.6). Catalysed by phosphoribosylaminoimidazole carboxylase / phosphoribosylaminoimidazole-succinocarboxamide synthase: paics.
* 1-(5'-Phosphoribosyl)-5-amino-4-(N-succinocarboxamide)-imidazole <=> 1-(5'-Phosphoribosyl)-5-amino-4-imidazolecarboxamide. 1-(5'-Phosphoribosyl)-5-amino-4-(N-succinocarboxamide)-imidazole <=> Fumarate + 1-(5'-Phosphoribosyl)-5-amino-4-imidazolecarboxamide (R04559, EC 4.3.2.2). Catalysed by adenylosuccinate lyase: adsl (132831518).
* 1-(5'-Phosphoribosyl)-5-amino-4-imidazolecarboxamide <=> 1-(5'-Phosphoribosyl)-5-formamido-4-imidazolecarboxamide. 10-Formyltetrahydrofolate + 1-(5'-Phosphoribosyl)-5-amino-4-imidazolecarboxamide <=> Tetrahydrofolate + 1-(5'-Phosphoribosyl)-5-formamido-4-imidazolecarboxamide (R04560, EC 2.1.2.3). Catalysed by phosphoribosylaminoimidazolecarboxamide formyltransferase / IMP cyclohydrolase: atic.
* (2S,3S)-3-Hydroxy-2-methylbutanoyl-CoA <=> 2-Methylacetoacetyl-CoA. (2S,3S)-3-Hydroxy-2-methylbutanoyl-CoA + NAD+ <=> 2-Methylacetoacetyl-CoA + NADH + H+ (R04203, EC 1.1.1.178, 1.1.1.35). Catalysed by 3-hydroxyacyl-CoA dehydrogenase: hadh; 3-hydroxyacyl-CoA dehydrogenase / 3-hydroxy-2-methylbutyryl-CoA dehydrogenase: hsd17b10 (132809036).
* (2S,3S)-3-Hydroxy-2-methylbutanoyl-CoA <=> 2-Methylbut-2-enoyl-CoA. (2S,3S)-3-Hydroxy-2-methylbutanoyl-CoA <=> 2-Methylbut-2-enoyl-CoA + H2O (R04204, EC 4.2.1.17). Catalysed by enoyl-CoA hydratase: echs1; enoyl-CoA hydratase / long-chain 3-hydroxyacyl-CoA dehydrogenase: 132835039.
* Lathosterol <=> 7-Dehydrocholesterol. Lathosterol + 2 Ferrocytochrome b5 + Oxygen + 2 H+ <=> 7-Dehydrocholesterol + 2 Ferricytochrome b5 + 2 H2O (R07215, EC 1.14.19.20). Catalysed by Delta7-sterol 5-desaturase: sc5d.
* 1,7-Dimethylxanthine <=> 5-Acetylamino-6-formylamino-3-methyluracil (R07940, EC 2.3.1.5). Catalysed by arylamine N-acetyltransferase: 132826407.
* 1,7-Dimethylxanthine <=> 1,7-Dimethyluric acid. 1,7-Dimethylxanthine + Oxygen + H2O <=> 1,7-Dimethyluric acid + Hydrogen peroxide (R07977, EC 1.17.3.2). Catalysed by xanthine dehydrogenase/oxidase: 132822947, 132822962, xdh (132835115).
* alpha-D-Glucose <=> alpha-D-Glucose 6-phosphate. alpha-D-Glucose + ADP <=> alpha-D-Glucose 6-phosphate + AMP (R09085, EC 2.7.1.147). Catalysed by ADP-dependent glucokinase: adpgk2, adpgk.
* Very-long-chain (3R)-3-hydroxyacyl-CoA <=> Very-long-chain 3-oxoacyl-CoA. Very-long-chain (3R)-3-hydroxyacyl-CoA + NADP+ <=> Very-long-chain 3-oxoacyl-CoA + NADPH + H+ (R10826, EC 1.1.1.330). Catalysed by 17beta-estradiol 17-dehydrogenase / very-long-chain 3-oxoacyl-CoA reductase: 132824494, 132835198.
* Very-long-chain (3R)-3-hydroxyacyl-CoA <=> Very-long-chain trans-2,3-dehydroacyl-CoA. Very-long-chain (3R)-3-hydroxyacyl-CoA <=> Very-long-chain trans-2,3-dehydroacyl-CoA + H2O (R10827, EC 4.2.1.134). Catalysed by very-long-chain (3R)-3-hydroxyacyl-CoA dehydratase: hacd1 (132816112), hacd2 (132817730), hacd4 (132825647), hacd3 (132834372).
* Very-long-chain trans-2,3-dehydroacyl-CoA <=> Very-long-chain acyl-CoA. Very-long-chain acyl-CoA + NADP+ <=> Very-long-chain trans-2,3-dehydroacyl-CoA + NADPH + H+ (R10828, EC 1.3.1.93). Catalysed by very-long-chain enoyl-CoA reductase: 132818831, tecrb (132835901).
* UDP-glucose <=> D-Glucose 1-phosphate. UDP-glucose + H2O <=> UMP + D-Glucose 1-phosphate (R00287, EC 3.6.1.9). Catalysed by ectonucleotide pyrophosphatase/phosphodiesterase family member 1/3: 132833011, 132835573.
* UDP-glucose <=> D-Glucose 1-phosphate. UTP + D-Glucose 1-phosphate <=> Diphosphate + UDP-glucose (R00289, EC 2.7.7.9). Catalysed by UTP--glucose-1-phosphate uridylyltransferase: ugp2b (132819549).
* UDP-glucose <=> Amylose. UDP-glucose + Amylose <=> UDP + Amylose (R00292, EC 2.4.1.11). Catalysed by glycogen synthase: 132824409, gys2 (132826933), 132831169; glycogenin: gyg2 (132816882), 132821424.
* D-Fructose <=> D-Fructose 6-phosphate. ATP + D-Fructose <=> ADP + D-Fructose 6-phosphate (R00760, EC 2.7.1.1). Catalysed by hexokinase: 132823548, 132826113, hk1, 132836975.
* Sucrose <=> D-Fructose. Sucrose + H2O <=> D-Fructose + D-Glucose (R00801, EC 3.2.1.20). Catalysed by maltase-glucoamylase: si (132821339); lysosomal alpha-glucosidase: gaa2 (132825474), 132828020, 132828021; neutral alpha-glucosidase C: 132818041.
* (S)-3-Methyl-2-oxopentanoic acid + Enzyme N6-(lipoyl)lysine <=> [Dihydrolipoyllysine-residue (2-methylpropanoyl)transferase] S-(2-methylbutanoyl)dihydrolipoyllysine + CO2 (R04225, EC 1.2.4.4). Catalysed by 2-oxoisovalerate dehydrogenase E1 component subunit alpha: bckdha (132836565); 2-oxoisovalerate dehydrogenase E1 component subunit beta: bckdhb (132831523).
* Episterol + 2 Ferrocytochrome b5 + Oxygen + 2 H+ <=> 5,7,24(28)-Ergostatrienol + 2 Ferricytochrome b5 + 2 H2O (R07505). Catalysed by Delta7-sterol 5-desaturase: sc5d.
* Enzyme N6-(dihydrolipoyl)lysine + NAD+ <=> Enzyme N6-(lipoyl)lysine + NADH + H+ (R07618, EC 1.8.1.4). Catalysed by dihydrolipoyl dehydrogenase: dldh.

Other genes on the map
* pdhx (132824144): dihydrolipoamide dehydrogenase-binding protein of pyruvate dehydrogenase complex [K13997]
* bpnt2 (132822730): inositol monophosphatase 3 [K15759; EC 3.1.3.7]

This pathway is Biosynthesis of secondary metabolites - Hemiscyllium ocellatum (epaulette shark).
KEGG pathway hoc01110

Modules complete in this genome
* Heme biosynthesis, animals and fungi, glycine => heme (M00868)
